Nucleotide metabolism - Tessaracoccus defluvii
KEGG pathway tdf01232
Organism: Tessaracoccus defluvii (Prokaryotes > Bacteria > Actinomycetota > Tessaracoccus)
Genes are placed on KEGG's reference pathway by orthology. The organism may not use every step.
Class: Pathway map

Deoxyribonucleotide biosynthesis, ADP/GDP/CDP/UDP => dATP/dGTP/dCTP/dUTP (module M00053, complete in this genome):
1. ADP => dADP. dADP + Thioredoxin disulfide + H2O <=> Thioredoxin + ADP (R02017, EC 1.17.4.1). Catalysed by ribonucleoside-diphosphate reductase alpha chain: H9L22_02820; ribonucleoside-diphosphate reductase beta chain: H9L22_02825.
2. dADP <=> dATP. ATP + dADP <=> ADP + dATP (R01137, EC 2.7.4.6). Catalysed by nucleoside-diphosphate kinase: ndk (H9L22_07780).
3. New starting compound: GDP => dGDP. dGDP + Thioredoxin disulfide + H2O <=> GDP + Thioredoxin (R02019, EC 1.17.4.1). Catalysed by ribonucleoside-diphosphate reductase alpha chain: H9L22_02820; ribonucleoside-diphosphate reductase beta chain: H9L22_02825.
4. dGDP <=> dGTP. ATP + dGDP <=> ADP + dGTP (R01857, EC 2.7.4.6). Catalysed by nucleoside-diphosphate kinase: ndk.
5. New starting compound: CDP => dCDP. dCDP + Thioredoxin disulfide + H2O <=> Thioredoxin + CDP (R02024, EC 1.17.4.1). Catalysed by ribonucleoside-diphosphate reductase alpha chain: H9L22_02820; ribonucleoside-diphosphate reductase beta chain: H9L22_02825.
6. dCDP <=> dCTP. ATP + dCDP <=> ADP + dCTP (R02326, EC 2.7.4.6). Catalysed by nucleoside-diphosphate kinase: ndk.
7. New starting compound: UDP <=> dUDP. dUDP + Thioredoxin disulfide + H2O <=> Thioredoxin + UDP (R02018, EC 1.17.4.1). Catalysed by ribonucleoside-diphosphate reductase alpha chain: H9L22_02820; ribonucleoside-diphosphate reductase beta chain: H9L22_02825.
8. dUDP <=> dUTP. ATP + dUDP <=> ADP + dUTP (R02331, EC 2.7.4.6). Catalysed by nucleoside-diphosphate kinase: ndk.

Guanine ribonucleotide biosynthesis, IMP => GDP,GTP (module M00050, complete in this genome):
1. IMP => Xanthosine 5'-phosphate. IMP + NAD+ + H2O <=> Xanthosine 5'-phosphate + NADH + H+ (R01130, EC 1.1.1.205). Catalysed by IMP dehydrogenase: H9L22_09025, guaB (H9L22_09030).
2. Xanthosine 5'-phosphate => GMP. ATP + Xanthosine 5'-phosphate + Ammonia <=> AMP + Diphosphate + GMP (R01230, EC 6.3.5.2). Catalysed by GMP synthase (glutamine-hydrolysing): H9L22_04200, guaA (H9L22_08970). Alternatively: ATP + Xanthosine 5'-phosphate + L-Glutamine + H2O <=> AMP + Diphosphate + GMP + L-Glutamate (R01231, EC 6.3.5.2). Catalysed by GMP synthase (glutamine-hydrolysing): H9L22_04200, guaA.
3. GMP <=> GDP. ATP + GMP <=> ADP + GDP (R00332, EC 2.7.4.8). Catalysed by guanylate kinase: gmk (H9L22_05240).
4. GDP <=> GTP. ATP + GDP <=> ADP + GTP (R00330, EC 2.7.4.6). Catalysed by nucleoside-diphosphate kinase: ndk.

Adenine ribonucleotide biosynthesis, IMP => ADP,ATP (module M00049, complete in this genome):
1. IMP => N6-(1,2-Dicarboxyethyl)-AMP. GTP + IMP + L-Aspartate <=> GDP + Orthophosphate + N6-(1,2-Dicarboxyethyl)-AMP (R01135, EC 6.3.4.4). Catalysed by adenylosuccinate synthase: H9L22_00340.
2. N6-(1,2-Dicarboxyethyl)-AMP => AMP. N6-(1,2-Dicarboxyethyl)-AMP <=> Fumarate + AMP (R01083, EC 4.3.2.2). Catalysed by adenylosuccinate lyase: H9L22_00430.
3. AMP <=> ADP. ATP + AMP <=> 2 ADP (R00127, EC 2.7.4.3). Catalysed by adenylate kinase: H9L22_01955.
4. ADP <=> ATP. ATP + NDP <=> ADP + Nucleoside triphosphate (R00331, EC 2.7.4.6). Catalysed by nucleoside-diphosphate kinase: ndk.

Pyrimidine ribonucleotide biosynthesis, UMP => UDP/UTP,CDP/CTP (module M00052, partly present):
1. UMP <=> UDP. Reaction R00158. No gene is listed for this step.
2. UDP <=> UTP. ATP + UDP <=> ADP + UTP (R00156, EC 2.7.4.6). Catalysed by nucleoside-diphosphate kinase: ndk.
3. UTP => CTP. ATP + UTP + Ammonia <=> ADP + Orthophosphate + CTP (R00571, EC 6.3.4.2). Catalysed by CTP synthase: H9L22_07125. Alternatively: ATP + UTP + L-Glutamine + H2O <=> ADP + Orthophosphate + CTP + L-Glutamate (R00573, EC 6.3.4.2). Catalysed by CTP synthase: H9L22_07125.
4. CTP <=> CDP. ATP + CDP <=> ADP + CTP (R00570, EC 2.7.4.6). Catalysed by nucleoside-diphosphate kinase: ndk.

Pyrimidine deoxyribonucleotide biosynthesis, UDP => dTTP (module M00938, partly present):
1. UDP <=> dUDP. Reaction R02018 (H9L22_02820, H9L22_02825), as in step 7 of module M00053.
2. dUDP <=> dUTP. Reaction R02331 (ndk), as in step 8 of module M00053.
3. dUTP => dUMP. dUTP + H2O <=> dUMP + Diphosphate (R02100, EC 3.6.1.23). Catalysed by dUTP diphosphatase: dut (H9L22_05860).
4. dUMP => dTMP. Reaction R02101 or R06613. No gene is listed for this step.
5. dTMP => dTDP. Reaction R02094. No gene is listed for this step.
6. dTDP <=> dTTP. ATP + dTDP <=> ADP + dTTP (R02093, EC 2.7.4.6). Catalysed by nucleoside-diphosphate kinase: ndk.

Adenine ribonucleotide degradation, AMP => Urate (module M00958, partly present):
1. AMP => IMP. Reaction R00181. No gene is listed for this step.
2. IMP => Inosine. IMP + H2O <=> Inosine + Orthophosphate (R01126, EC 3.1.3.5). Catalysed by 5'-nucleotidase: H9L22_12980, H9L22_17020.
3. From the substrate of step 1: AMP => Adenosine. AMP + H2O <=> Adenosine + Orthophosphate (R00183, EC 3.1.3.5). Catalysed by 5'-nucleotidase: H9L22_12980, H9L22_17020.
4. Adenosine => Inosine. Adenosine + H2O <=> Inosine + Ammonia (R01560, EC 3.5.4.4). Catalysed by adenosine deaminase: H9L22_08750.
5. Inosine <=> Hypoxanthine. Inosine + Orthophosphate <=> Hypoxanthine + alpha-D-Ribose 1-phosphate (R01863, EC 2.4.2.1). Catalysed by purine-nucleoside phosphorylase: H9L22_08690; purine-nucleoside phosphorylase: H9L22_01450.
6. Hypoxanthine => Xanthine. Reaction R01768 or R01769. No gene is listed for this step.
7. Xanthine => Urate. Reaction R02103 or R02107. No gene is listed for this step.

Guanine ribonucleotide degradation, GMP => Urate (module M00959, partly present):
1. GMP => Guanosine. GMP + H2O <=> Guanosine + Orthophosphate (R01227, EC 3.1.3.5). Catalysed by 5'-nucleotidase: H9L22_12980, H9L22_17020.
2. Guanosine <=> Guanine. Guanosine + Orthophosphate <=> Guanine + alpha-D-Ribose 1-phosphate (R02147, EC 2.4.2.1). Catalysed by purine-nucleoside phosphorylase: H9L22_08690; purine-nucleoside phosphorylase: H9L22_01450.
3. Guanine => Xanthine. Reaction R01676. No gene is listed for this step.
4. Xanthine => Urate. Reaction R02103 or R02107. No gene is listed for this step.

Further reactions:
- Adenine <=> AMP. AMP + Diphosphate <=> Adenine + 5-Phospho-alpha-D-ribose 1-diphosphate (R00190, EC 2.4.2.7). Catalysed by adenine phosphoribosyltransferase: H9L22_04970.
- GMP => IMP. IMP + Ammonia + NADP+ <=> GMP + NADPH + H+ (R01134, EC 1.7.1.7). Catalysed by GMP reductase: H9L22_02470.
- dGMP => Deoxyguanosine. dGMP + H2O <=> Deoxyguanosine + Orthophosphate (R01968, EC 3.1.3.5). Catalysed by 5'-nucleotidase: H9L22_12980, H9L22_17020.
- Deoxyguanosine <=> Guanine. Deoxyguanosine + Orthophosphate <=> Guanine + 2-Deoxy-D-ribose 1-phosphate (R01969, EC 2.4.2.1). Catalysed by purine-nucleoside phosphorylase: H9L22_08690; purine-nucleoside phosphorylase: H9L22_01450.
- dGMP <=> dGDP. ATP + dGMP <=> ADP + dGDP (R02090, EC 2.7.4.8). Catalysed by guanylate kinase: gmk.
- Uracil => UMP. UMP + Diphosphate <=> Uracil + 5-Phospho-alpha-D-ribose 1-diphosphate (R00966, EC 2.4.2.9). Catalysed by uracil phosphoribosyltransferase: upp (H9L22_12490); pyrimidine operon attenuation protein / uracil phosphoribosyltransferase: pyrR (H9L22_08020).
- UMP => Uridine. UMP + H2O <=> Uridine + Orthophosphate (R00963, EC 3.1.3.5). Catalysed by 5'-nucleotidase: H9L22_12980, H9L22_17020.
- Uridine <=> Uracil. Uridine + Orthophosphate <=> Uracil + alpha-D-Ribose 1-phosphate (R01876, EC 2.4.2.3). Catalysed by uridine phosphorylase: udp (H9L22_13155).
- CMP => Cytidine. CMP + H2O <=> Cytidine + Orthophosphate (R00511, EC 3.1.3.5). Catalysed by 5'-nucleotidase: H9L22_12980, H9L22_17020.
- CMP <=> CDP. ATP + CMP <=> ADP + CDP (R00512, EC 2.7.4.25). Catalysed by CMP/dCMP kinase: cmk (H9L22_05325).
- dUMP => Deoxyuridine. dUMP + H2O <=> Deoxyuridine + Orthophosphate (R02102, EC 3.1.3.5). Catalysed by 5'-nucleotidase: H9L22_12980, H9L22_17020.
- Deoxyuridine => dUMP. ATP + Deoxyuridine <=> ADP + dUMP (R02099, EC 2.7.1.21). Catalysed by thymidine kinase: H9L22_05885.
- dCMP => Deoxycytidine. dCMP + H2O <=> Deoxycytidine + Orthophosphate (R01664, EC 3.1.3.5). Catalysed by 5'-nucleotidase: H9L22_12980, H9L22_17020.
- dCMP <=> dCDP. ATP + dCMP <=> ADP + dCDP (R01665, EC 2.7.4.25). Catalysed by CMP/dCMP kinase: cmk.
- dCTP => dUTP. dCTP + H2O <=> dUTP + Ammonia (R02325, EC 3.5.4.13). Catalysed by dCTP deaminase: H9L22_12185, dcd (H9L22_14055).
- dTMP => Thymidine. dTMP + H2O <=> Thymidine + Orthophosphate (R01569, EC 3.1.3.5). Catalysed by 5'-nucleotidase: H9L22_12980, H9L22_17020.
- Thymidine => dTMP. ATP + Thymidine <=> ADP + dTMP (R01567, EC 2.7.1.21). Catalysed by thymidine kinase: H9L22_05885.
- dTTP => dTMP. dTTP + H2O <=> dTMP + Diphosphate (R11323, EC 3.6.1.-). Catalysed by nucleoside triphosphate pyrophosphatase: maf (H9L22_08640).
- Adenosine <=> Adenine. Adenosine + Orthophosphate <=> Adenine + alpha-D-Ribose 1-phosphate (R01561, EC 2.4.2.1). Catalysed by purine-nucleoside phosphorylase: H9L22_08690; purine-nucleoside phosphorylase: H9L22_01450.
- Xanthosine 5'-phosphate => Xanthosine. Xanthosine 5'-phosphate + H2O <=> Xanthosine + Orthophosphate (R02719, EC 3.1.3.5). Catalysed by 5'-nucleotidase: H9L22_12980, H9L22_17020.
- Xanthosine <=> Xanthine. Xanthosine + Orthophosphate <=> Xanthine + alpha-D-Ribose 1-phosphate (R02297, EC 2.4.2.1). Catalysed by purine-nucleoside phosphorylase: H9L22_08690; purine-nucleoside phosphorylase: H9L22_01450.
- UTP => UMP. UTP + H2O <=> UMP + Diphosphate (R00662, EC 3.6.1.-). Catalysed by nucleoside triphosphate pyrophosphatase: maf.
- CTP => CMP. CTP + H2O <=> CMP + Diphosphate (R00515, EC 3.6.1.-). Catalysed by nucleoside triphosphate pyrophosphatase: maf.
- XTP => Xanthosine 5'-phosphate. XTP + H2O <=> Xanthosine 5'-phosphate + Diphosphate (R02720, EC 3.6.1.66). Catalysed by XTP/dITP diphosphohydrolase: rdgB (H9L22_08430).
- dIDP <=> dITP. ATP + dIDP <=> ADP + dITP (R03530, EC 2.7.4.6). Catalysed by nucleoside-diphosphate kinase: ndk.
- dITP => 2'-Deoxyinosine 5'-phosphate. dITP + H2O <=> 2'-Deoxyinosine 5'-phosphate + Diphosphate (R03531, EC 3.6.1.66). Catalysed by XTP/dITP diphosphohydrolase: rdgB.
- 2'-Deoxyinosine 5'-phosphate => Deoxyinosine. 2'-Deoxyinosine 5'-phosphate + H2O <=> Deoxyinosine + Orthophosphate (R12958, EC 3.1.3.5). Catalysed by 5'-nucleotidase: H9L22_12980, H9L22_17020.
- Deoxyinosine <=> Hypoxanthine. Deoxyinosine + Orthophosphate <=> Hypoxanthine + 2-Deoxy-D-ribose 1-phosphate (R02748, EC 2.4.2.1). Catalysed by purine-nucleoside phosphorylase: H9L22_08690; purine-nucleoside phosphorylase: H9L22_01450.
- IDP <=> ITP. ATP + IDP <=> ADP + ITP (R00722, EC 2.7.4.6). Catalysed by nucleoside-diphosphate kinase: ndk.
- dAMP <=> dADP. ATP + dAMP <=> ADP + dADP (R01547, EC 2.7.4.3). Catalysed by adenylate kinase: H9L22_01955.
- dAMP => Deoxyadenosine. dAMP + H2O <=> Deoxyadenosine + Orthophosphate (R02088, EC 3.1.3.5). Catalysed by 5'-nucleotidase: H9L22_12980, H9L22_17020.
- Deoxyadenosine => Deoxyinosine. Deoxyadenosine + H2O <=> Deoxyinosine + Ammonia (R02556, EC 3.5.4.4). Catalysed by adenosine deaminase: H9L22_08750.
- Deoxyadenosine <=> Adenine. Deoxyadenosine + Orthophosphate <=> Adenine + 2-Deoxy-D-ribose 1-phosphate (R02557, EC 2.4.2.1). Catalysed by purine-nucleoside phosphorylase: H9L22_08690; purine-nucleoside phosphorylase: H9L22_01450.

Modules complete in this genome:
- Adenine ribonucleotide biosynthesis, IMP => ADP,ATP (M00049)
- Guanine ribonucleotide biosynthesis, IMP => GDP,GTP (M00050)
- Deoxyribonucleotide biosynthesis, ADP/GDP/CDP/UDP => dATP/dGTP/dCTP/dUTP (M00053)
